One subsystem of Path2Models BMID000000140378, a genome-scale metabolic model of Rhizobium leguminosarum bv. trifolii (strain WSM2304): 31 reactions and 66 genes.
The model assigns no subsystems; reactions are grouped by the KEGG pathway of their KEGG reaction, so a group may be only a fragment of its pathway. Arrows are two-way because the pipeline did not curate directions.

reaction | equation | compartment | EC | gene rule | PMID
(S)-3-Hydroxybutanoyl-CoA hydro-lyase | H2O + crotonoyl-CoA(4-) <=> (S)-3-hydroxybutanoyl-CoA(4-) | intracellular | 4.2.1.-, 4.2.1.116, 4.2.1.17, 4.2.1.55 | Rleg2_0216 or Rleg2_4369 or MetaCyc_GJB3_6149_MONOMER or MetaCyc_GJB3_6151_MONOMER or MetaCyc_GJB3_6196_MONOMER or MetaCyc_GJB3_6390_MONOMER or MetaCyc_GJB3_6403_MONOMER or MetaCyc_GJB3_563_MONOMER or MetaCyc_GJB3_1250_MONOMER or MetaCyc_GJB3_1395_MONOMER or MetaCyc_GJB3_4435_MONOMER | -
(S)-3-Hydroxybutanoyl-CoA:NAD+ oxidoreductase | H(+) + NADH(2-) + acetoacetyl-CoA(4-) <=> (S)-3-hydroxybutanoyl-CoA(4-) + NAD(+) | intracellular | 1.1.1.157, 1.1.1.211, 1.1.1.35 | Rleg2_0216 or Rleg2_3563 | -
(S)-3-Hydroxybutanoyl-CoA 3-epimerase | (R)-3-hydroxybutanoyl-CoA(4-) <=> (S)-3-hydroxybutanoyl-CoA(4-) | intracellular | 5.1.2.3 | Rleg2_0216 | -
(S)-hydroxyhexanoyl-CoA:NAD+ oxidoreductase | H(+) + NADH(2-) + 3-oxohexanoyl-CoA <=> (S)-3-hydroxyhexanoyl-CoA + NAD(+) | intracellular | 1.1.1.211, 1.1.1.35 | Rleg2_0216 | -
(S)-Hydroxyhexanoyl-CoA hydro-lyase | H2O + trans-hex-2-enoyl-CoA <=> (S)-3-hydroxyhexanoyl-CoA | intracellular | 4.2.1.-, 4.2.1.17, 4.2.1.74 | Rleg2_0216 or Rleg2_4369 | -
(S)-hydroxyoctanoyl-CoA:NAD+ oxidoreductase | H(+) + NADH(2-) + 3-oxooctanoyl-CoA <=> (S)-3-hydroxyoctanoyl-CoA + NAD(+) | intracellular | 1.1.1.211, 1.1.1.35 | Rleg2_0216 | -
(S)-Hydroxyoctanoyl-CoA hydro-lyase | H2O + trans-oct-2-enoyl-CoA <=> (S)-3-hydroxyoctanoyl-CoA | intracellular | 4.2.1.17, 4.2.1.74 | Rleg2_0216 or Rleg2_4369 | -
(S)-hydroxydecanoyl-CoA:NAD+ oxidoreductase | H(+) + NADH(2-) + 3-oxodecanoyl-CoA <=> (S)-3-hydroxydecanoyl-CoA + NAD(+) | intracellular | 1.1.1.211, 1.1.1.35 | Rleg2_0216 | -
(S)-Hydroxydecanoyl-CoA hydro-lyase | H2O + trans-dec-2-enoyl-CoA <=> (S)-3-hydroxydecanoyl-CoA | intracellular | 4.2.1.17, 4.2.1.74 | Rleg2_0216 or Rleg2_4369 or MetaCyc_GJB3_6149_MONOMER or MetaCyc_GJB3_6151_MONOMER or MetaCyc_GJB3_6196_MONOMER or MetaCyc_GJB3_6390_MONOMER or MetaCyc_GJB3_6403_MONOMER or MetaCyc_GJB3_563_MONOMER or MetaCyc_GJB3_1250_MONOMER or MetaCyc_GJB3_1395_MONOMER or MetaCyc_GJB3_4435_MONOMER | -
(S)-3-hydroxydodecanoyl-CoA:NAD+ oxidoreductase | H(+) + NADH(2-) + 3-oxolauroyl-CoA <=> (S)-3-hydroxylauroyl-CoA + NAD(+) | intracellular | 1.1.1.211, 1.1.1.35 | Rleg2_0216 | -
(S)-3-Hydroxydodecanoyl-CoA hydro-lyase | H2O + trans-dodec-2-enoyl-CoA(4-) <=> (S)-3-hydroxylauroyl-CoA | intracellular | 4.2.1.17, 4.2.1.74 | Rleg2_0216 or Rleg2_4369 | -
primary_alcohol:NAD+ oxidoreductase | H(+) + NADH(2-) + aldehyde <=> NAD(+) + a primary alcohol | intracellular | 1.1.1.1, 1.1.1.71 | Rleg2_0831 or Rleg2_1875 or Rleg2_2113 or Rleg2_4918 or Rleg2_4957 or MetaCyc_GJB3_956_MONOMER | -
(S)-3-Hydroxytetradecanoyl-CoA:NAD+ oxidoreductase | H(+) + NADH(2-) + 3-oxotetradecanoyl-CoA <=> (S)-3-hydroxytetradecanoyl-CoA + NAD(+) | intracellular | 1.1.1.211, 1.1.1.35 | Rleg2_0216 | -
(S)-3-Hydroxytetradecanoyl-CoA hydro-lyase | H2O + trans-tetradec-2-enoyl-CoA <=> (S)-3-hydroxytetradecanoyl-CoA | intracellular | 4.2.1.17, 4.2.1.74 | Rleg2_0216 or Rleg2_4369 | -
Aldehyde:NAD+ oxidoreductase | H2O + aldehyde + NAD(+) <=> 2 H(+) + NADH(2-) + fatty acid anion | intracellular | 1.2.1.3, 1.2.1.5 | Rleg2_2910 or Rleg2_3506 or Rleg2_3784 or Rleg2_4997 or Rleg2_5299 or Rleg2_5505 or Rleg2_5587 or MetaCyc_GJB3_6180_MONOMER or MetaCyc_GJB3_6377_MONOMER or MetaCyc_GJB3_6413_MONOMER or MetaCyc_GJB3_4486_MONOMER or MetaCyc_GJB3_4498_MONOMER or MetaCyc_GJB3_4523_MONOMER or MetaCyc_GJB3_4910_MONOMER or MetaCyc_GJB3_4951_MONOMER or MetaCyc_GJB3_4958_MONOMER or MetaCyc_GJB3_4970_MONOMER or MetaCyc_GJB3_5027_MONOMER or MetaCyc_GJB3_5064_MONOMER or MetaCyc_GJB3_5129_MONOMER or MetaCyc_GJB3_5346_MONOMER or MetaCyc_GJB3_5366_MONOMER or MetaCyc_GJB3_5477_MONOMER or MetaCyc_GJB3_5567_MONOMER or MetaCyc_GJB3_5572_MONOMER or MetaCyc_GJB3_5654_MONOMER or MetaCyc_GJB3_1396_MONOMER or MetaCyc_GJB3_2667_MONOMER or MetaCyc_GJB3_2946_MONOMER or MetaCyc_GJB3_3552_MONOMER or MetaCyc_GJB3_3839_MONOMER | -
(S)-3-Hydroxyhexadecanoyl-CoA:NAD+ oxidoreductase | H(+) + NADH(2-) + 3-oxopalmitoyl-CoA(4-) <=> NAD(+) + (S)-3-hydroxypalmitoyl-CoA | intracellular | 1.1.1.211, 1.1.1.35 | Rleg2_0216 | -
(S)-3-Hydroxyhexadecanoyl-CoA hydro-lyase | H2O + (E)-hexadec-2-enoyl-CoA <=> (S)-3-hydroxypalmitoyl-CoA | intracellular | 4.2.1.17, 4.2.1.74 | Rleg2_0216 or Rleg2_4369 | -
rubredoxin:NAD+ oxidoreductase | H(+) + 2 a reduced rubredoxin + NAD(+) <=> NADH(2-) + 2 an oxidized rubredoxin | intracellular | 1.18.1.1, 1.18.1.3, 1.18.1.4 | Rleg2_0985 or Rleg2_2299 or Rleg2_6030 | -
Butanoyl-CoA:oxygen 2-oxidoreductase | H(+) + crotonoyl-CoA(4-) + FADH2 <=> H(+) + butanoyl-CoA + FAD | intracellular | 1.3.3.6, 1.3.8.1, 1.3.8.7, 1.3.99.-, 1.3.99.2, 1.3.99.3 | Rleg2_3795 or Rleg2_4494 | -
butanoyl-CoA:acetyl-CoA C-butanoyltransferase | CoA + 3-oxohexanoyl-CoA <=> acetyl-CoA(4-) + butanoyl-CoA | intracellular | 2.3.1.155, 2.3.1.16, 2.3.1.9 | Rleg2_0214 or Rleg2_3822 or Rleg2_4383 or Rleg2_4676 or Rleg2_5883 or Rleg2_6077 | -
Acetyl-CoA:acetyl-CoA C-acetyltransferase | CoA + acetoacetyl-CoA(4-) <=> 2 acetyl-CoA(4-) | intracellular | 2.3.1.16, 2.3.1.9 | Rleg2_0214 or Rleg2_3822 or Rleg2_4383 or Rleg2_4676 or Rleg2_5883 or Rleg2_6077 | -
Long-chain-fatty-acid:[acyl-carrier-protein] ligase (AMP-forming) | ATP + oleate + holo-[acyl-carrier protein] <=> diphosphate(3-) + AMP + acyl-[acyl-carrier protein] | intracellular | 6.2.1.20 | Rleg2_0679 or MetaCyc_GJB3_687_MONOMER | -
Palmitate:CoA ligase (AMP-forming) | diphosphate(3-) + AMP + palmitoyl-CoA <=> palmitate + CoA + ATP | intracellular | 6.2.1.12, 6.2.1.3 | Rleg2_0138 or MetaCyc_GJB3_6145_MONOMER or MetaCyc_GJB3_139_MONOMER | -
cis,cis-3,6-Dodecadienoyl-CoA delta3-cis-delta2-trans-isomerase | trans,cis-Lauro-2,6-dienoyl-CoA <=> cis,cis-3,6-Dodecadienoyl-CoA | intracellular | 5.3.3.8 | Rleg2_0216 | -
Hexanoyl-CoA:(acceptor) 2,3-oxidoreductase | H(+) + FADH2 + trans-hex-2-enoyl-CoA <=> H(+) + hexanoyl-CoA + FAD | intracellular | 1.3.3.6, 1.3.8.1, 1.3.8.7, 1.3.8.8, 1.3.99.-, 1.3.99.13, 1.3.99.2, 1.3.99.3 | Rleg2_3795 or Rleg2_4494 | -
Octanoyl-CoA:oxygen 2-oxidoreductase | H(+) + octanoyl-CoA(4-) + FAD <=> H(+) + FADH2 + trans-oct-2-enoyl-CoA | intracellular | 1.3.3.6, 1.3.8.7, 1.3.8.8, 1.3.99.-, 1.3.99.13, 1.3.99.3 | Rleg2_3795 or Rleg2_4494 | -
Decanoyl-CoA:(acceptor) 2,3-oxidoreductase | H(+) + FADH2 + trans-dec-2-enoyl-CoA <=> H(+) + decanoyl-CoA + FAD | intracellular | 1.3.3.6, 1.3.8.7, 1.3.8.8, 1.3.99.-, 1.3.99.13, 1.3.99.3 | Rleg2_3795 or Rleg2_4494 | -
Lauroyl-CoA:(acceptor) 2,3-oxidoreductase | H(+) + lauroyl-CoA(4-) + FAD <=> H(+) + FADH2 + trans-dodec-2-enoyl-CoA(4-) | intracellular | 1.3.3.6, 1.3.8.7, 1.3.8.8, 1.3.99.-, 1.3.99.13, 1.3.99.3 | Rleg2_3795 or Rleg2_4494 | -
Glutaryl-CoA:(acceptor) 2,3-oxidoreductase (decarboxylating) | H(+) + CO(2) + crotonoyl-CoA(4-) + FADH2 <=> 2 H(+) + glutaryl-CoA(5-) + FAD | intracellular | 1.3.8.6, 1.3.99.7 | Rleg2_5829 | -
Tetradecanoyl-CoA:(acceptor) 2,3-oxidoreductase | H(+) + myristoyl-CoA(4-) + FAD <=> H(+) + FADH2 + trans-tetradec-2-enoyl-CoA | intracellular | 1.3.3.6, 1.3.8.7, 1.3.8.8, 1.3.8.9, 1.3.99.-, 1.3.99.13, 1.3.99.3 | Rleg2_3795 or Rleg2_4494 | -
Palmitoyl-CoA:oxygen 2-oxidoreductase | H(+) + palmitoyl-CoA + FAD <=> H(+) + FADH2 + (E)-hexadec-2-enoyl-CoA | intracellular | 1.3.3.6, 1.3.8.7, 1.3.8.8, 1.3.8.9, 1.3.99.-, 1.3.99.13, 1.3.99.3 | Rleg2_3795 or Rleg2_4494 | -

Subsystem: Fatty acid degradation